# Cardiolipin Biosynthesis CL(i-13:0/i-19:0/i-21:0/i-21:0) (SMP0059463, PW060402)

Organism: Homo sapiens
Category: Disease

## Summary
Cardiolipin (CL) is an important component of the inner mitochondrial membrane where it constitutes about 20% of the total lipid composition. It is essential for the optimal function of numerous enzymes that are involved in mitochondrial energy metabolism. (Wikipedia) Cardiolipin biosynthesis occurs mainly in the mitochondria, but there also exists an alternative synthesis route for CDP-diacylglycerol that takes place in the endoplasmic reticulum. This second route may supplement this pathway. All membrane-localized enzymes are coloured dark green in the image. First, dihydroxyacetone phosphate (or glycerone phosphate) from glycolysis is used by the cytosolic enzyme glycerol-3-phosphate dehydrogenase [NAD(+)] to synthesize sn-glycerol 3-phosphate. Second, the mitochondrial outer membrane enzyme glycerol-3-phosphate acyltransferase esterifies an acyl-group to the sn-1 position of sn-glycerol 3-phosphate to form 1-acyl-sn-glycerol 3-phosphate (lysophosphatidic acid or LPA). Third, the enzyme 1-acyl-sn-glycerol-3-phosphate acyltransferase converts LPA into phosphatidic acid (PA or 1,2-diacyl-sn-glycerol 3-phosphate) by esterifying an acyl-group to the sn-2 position of the glycerol backbone. PA is then transferred to the inner mitochondrial membrane to continue cardiolipin synthesis. Fourth, magnesium-dependent phosphatidate cytidylyltransferase catalyzes the conversion of PA into CDP-diacylglycerol. Fifth, CDP-diacylglycerol--glycerol-3-phosphate 3-phosphatidyltransferase synthesizes phosphatidylglycerophosphate (PGP). Sixth, phosphatidylglycerophosphatase and protein-tyrosine phosphatase dephosphorylates PGP to form phosphatidylglycerol (PG). Last, cardiolipin synthase catalyzes the synthesis of cardiolipin by transferring a phosphatidyl group from a second CDP-diacylglycerol to PG. It requires a divalent metal cation cofactor. Newly synthesized cardiolipins undergo remodeling, a process carried out by the enzyme tafazzin. A mutated tafazzin gene disrupts this post-synthetic remodeling and causes Barth syndrome (BTHS), an X-linked human disease (PMID: 16973164). BTHS patients seem to lack acyl specificity and consequently, many potential cardiolipin species can exist (PMID: 16226238).

## Reactions
1. NADH + Dihydroxyacetone phosphate + Hydrogen Ion => NAD + Glycerol 3-phosphate; catalyst: Glycerol-3-phosphate dehydrogenase [NAD(+)], cytoplasmic (GPD1)
2. Isotridecanoyl-CoA + Glycerol 3-phosphate => Coenzyme A + LPA(i-13:0/0:0); catalyst: Glycerol-3-phosphate acyltransferase 1, mitochondrial (GPAM)
3. LPA(i-13:0/0:0) + Isononadecanoyl-CoA => Coenzyme A + PA(i-13:0/i-19:0); catalyst: 1-acyl-sn-glycerol-3-phosphate acyltransferase epsilon (AGPAT5)
4. Cytidine triphosphate + PA(i-13:0/i-19:0) => CDP-DG(i-13:0/i-19:0) + Pyrophosphate; catalyst: Phosphatidate cytidylyltransferase 2 (CDS2); EC 2.7.7.41
5. CDP-DG(i-13:0/i-19:0) + Glycerol 3-phosphate => PGP(i-13:0/i-19:0) + Cytidine monophosphate; catalyst: CDP-diacylglycerol--glycerol-3-phosphate 3-phosphatidyltransferase, mitochondrial (PGS1); EC 2.7.8.5
6. PGP(i-13:0/i-19:0) + Water => PG(i-13:0/i-19:0) + Phosphate; catalyst: Phosphatidylglycerophosphatase and protein-tyrosine phosphatase 1 (PTPMT1)
7. CDP-DG(i-21:0/i-21:0) + PG(i-13:0/i-19:0) => CL(i-13:0/i-19:0/i-21:0/i-21:0) + Cytidine monophosphate; catalyst: Cardiolipin synthase (CRLS1)

## Linked pathways
Glycolysis via Dihydroxyacetone phosphate

## Proteins
Phosphatidate cytidylyltransferase 2 (CDS2, O95674); Cardiolipin synthase (CRLS1, Q9UJA2); CDP-diacylglycerol--glycerol-3-phosphate 3-phosphatidyltransferase, mitochondrial (PGS1, Q32NB8); Glycerol-3-phosphate acyltransferase 1, mitochondrial (GPAM, Q9HCL2); Glycerol-3-phosphate dehydrogenase [NAD(+)], cytoplasmic (GPD1, P21695); Phosphatidylglycerophosphatase and protein-tyrosine phosphatase 1 (PTPMT1, Q8WUK0); 1-acyl-sn-glycerol-3-phosphate acyltransferase epsilon (AGPAT5, Q9NUQ2)

## Metabolites
CDP-DG(i-13:0/i-19:0); CDP-DG(i-21:0/i-21:0); CL(i-13:0/i-19:0/i-21:0/i-21:0); Coenzyme A; Cytidine monophosphate; Cytidine triphosphate; Dihydroxyacetone phosphate; Glycerol 3-phosphate; Hydrogen Ion; Isononadecanoyl-CoA; Isotridecanoyl-CoA; LPA(i-13:0/0:0); NAD; NADH; PA(i-13:0/i-19:0); PG(i-13:0/i-19:0); PGP(i-13:0/i-19:0); Phosphate; Pyrophosphate; Water

## References
PMID 16678169, PMID 21173190, PMID 22409430, PMID 18238778, PMID 16460752, PMID 24549054, PMID 7772607, PMID 14702039, PMID 17974005